Benzoate degradation in Mycobacterium ulcerans
Subsystem of 1809.26 (emmamglass/ProbioticsAndWomensHealth), a genome-scale metabolic model of Mycobacterium ulcerans. It holds 17 reactions and 52 genes.
The model file names no subsystems; reactions are grouped by the subsystem or pathway that their identifiers have in BiGG, VMH, KEGG or MetaCyc, so a group may be only a fragment of its pathway.
Gene identifiers with a prefix, such as mid:MIP_01280, appear to be sequence matches in KEGG and can belong to other species.

reaction | equation | compartment | EC | gene rule | PMID
rxn01896_c: 2-Hydroxymuconate-Semialdehyde Formylhydrolase | 2-Hydroxymuconic semialdehyde + H2O => Formate + H+ + Oxopent-4-enoate | cytosol | 3.7.1.9 | mid:MIP_01280 | -
rxn02483_c: 4-Carboxymuconolactone carboxy-lyase | 4-Carboxymuconolactone + H+ => CO2 + 3-oxoadipate-enol-lactone | cytosol | 4.1.1.44 | salf:SMD44_06950 or mul:MUL_0480 or mmi:MMAR_4001 or amq:AMETH_1373 or req:REQ_33590 or mphl:MPHLCCUG_03778 | -
rxn02144_c: 4-Carboxymethylbut-3-en-4-olide enol-lactonohydrolase | 3-oxoadipate-enol-lactone + H2O <=> 3-Oxoadipate + H+ | cytosol | 3.1.1.24 | dein:DAAJ005_00560 or salf:SMD44_06950 or pdx:Psed_5053 or kco:BWI95_21615 or ssyi:EKG83_20745 or snz:DC008_32180 or rsp:RSP_3962 or mrm:A7982_10377 or mtun:MTUNDRAET4_0258.1 or mmi:MMAR_0086 or req:REQ_33590 or nde:NIDE3554 or mmr:Mmar10_0314 or mmar:MODMU_5105 or hhy:Halhy_5648 or nmg:Nmag_1905 | -
rxn01035_c: Benzoate:CoA ligase (AMP-forming) | ATP + CoA + Benzoate => Benzoyl-CoA + PPi + AMP + H+ | cytosol | 6.2.1.25 | pol:Bpro_2983 | -
rxn03089_c: 2-Hydroxy-4-oxobutane-1,2,4-tricarboxylate 2,3-hydro-lyase | 4-Carboxy-4-hydroxy-2-oxoadipate <=> 4-Oxalomesaconate + H2O | cytosol | 4.2.1.83 | sus:Acid_6637 or gct:GC56T3_2841 | -
rxn03622_c: pimeloyl-CoA:NAD+ oxidoreductase | Pimeloyl-CoA + NAD <=> 6-Carboxyhex-2-enoyl-CoA + NADH + H+ | cytosol | 1.3.1.62 | reu:Reut_B4559 or adn:Alide_3276 or rme:Rmet_5530 | -
rxn03896_c: rxn03896 | Hexahydrobenzoic acid + ATP + CoA => Cyclohexane-1-carboxyl-CoA + PPi + AMP + H+ | cytosol | 6.2.1.- | roa:Pd630_LPD06944 or mhas:MHAS_03444 or mxe:MYXE_48190 | -
rxn03864_c: rxn03864 | 2-Hydroxycyclohexane-1-carboxyl-CoA + NAD => 2-Oxocyclohexane-1-carbonyl-CoA + NADH + H+ | cytosol | 1.1.1.- | mul:MUL_0315 or ssan:NX02_14900 or mche:BB28_06810 or sok:D0B54_14455 or mshg:MSG_04249 or msal:DSM43276_01244 or amn:RAM_19445 or sphd:HY78_26210 | -
rxn03617_c: 3-hydroxypimeloyl-CoA:NAD+ oxidoreductase | 3-Hydroxypimelyl-CoA + NAD <=> 3-Ketopimelyl-CoA + NADH + H+ | cytosol | 1.1.1.259 | mul:MUL_0295 or cbw:RR42_s3042 | -
rxn03866_c: dicarboxylate 3oxoacyl-coa thiolase (c7:0) | CoA + 3-Ketopimelyl-CoA <=> Acetyl-CoA + Glutaryl-CoA | cytosol | 2.3.1.- | mmi:MMAR_4788 or mul:MUL_2143 or mul:MUL_4955 or mul:MUL_0971 or mul:MUL_2563 | -
rxn03897_c: benzoate 1,2-dioxygenase | NADH + O2 + H+ + Benzoate => cis-1,2-dihydroxybenzoate + NAD | cytosol | 1.14.12.10 | bge:BC1002_5951 | -
rxn03898_c: rxn03898 | NADPH + O2 + H+ + Benzoate => NADP + cis-1,2-dihydroxybenzoate | cytosol | 1.14.12.10 | bge:BC1002_5951 | -
rxn02980_c: 2-Pyrone-4,6-dicarboxylate lactonohydrolase | 2-Pyrone-4,6-dicarboxylate + H2O <=> 4-Carboxy-2-hydroxyhexa-2,4-dienedioate + H+ | cytosol | 3.1.1.57 | shum:STHU_14070 | -
rxn34632_c: (S)-3-Hydroxybutanoyl-CoA:NADP+ oxidoreductase | NADPH + H+ + Acetoacetyl-CoA <=> NADP + (S)-3-Hydroxybutyryl-CoA | cytosol | 1.1.1.157 | mul:MUL_4537 or mul:MUL_2558 | -
rxn00004_c: 4-Hydroxy-4-Methyl-2-Oxoglutarate Pyruvate-Lyase (Pyruvate-Forming) | Parapyruvate <=> 2 Pyruvate | cytosol | 4.1.3.17 | cnc:CNE_2c03920 or mid:MIP_04740 | -
rxn00255_c: 4-Carboxy-4-Hydroxy-2-Oxoadipate Oxaloacetate-Lyase (Pyruvate-Forming) | 4-Carboxy-4-hydroxy-2-oxoadipate <=> Pyruvate + Oxaloacetate | cytosol | 4.1.3.17 | cnc:CNE_2c03920 or mid:MIP_04740 | -
rxn15642_c: (S)-5-oxo-2,5-dihydrofuran-2-acetate delta3-delat2-isomerase | (+)-Muconolactone => 3-oxoadipate-enol-lactone | cytosol | 5.3.3.4 | strm:M444_01370 | -